One subsystem of EMBL GEMs Prevotella aurantiaca JCM 15754, a genome-scale metabolic model of Prevotella aurantiaca JCM 15754: 8 reactions and 1 gene.
The model file names no subsystems; reactions are grouped by the subsystem or pathway that their identifiers have in BiGG, VMH, KEGG or MetaCyc, so a group may be only a fragment of its pathway.

reaction | equation | compartment | EC | gene rule | PMID
3 Hydroxyacyl ACPCoA Transacylase | (R)-3-Hydroxydecanoyl-[acyl-carrier protein] + CoA ⇌ Acyl carrier protein + (R)-Hydroxydecanoyl-CoA | cytosol | - | - | -
3 Hydroxyacyl ACPCoA Transacylase | (R)-3-Hydroxydodecanoyl-[acyl-carrier protein] + CoA ⇌ Acyl carrier protein + (R)-3-Hydroxydodecanoyl-CoA | cytosol | - | - | -
3 Hydroxyacyl ACPCoA Transacylase | (R)-3-Hydroxytetradecanoyl-[acyl-carrier protein] + CoA ⇌ Acyl carrier protein + (R)-3-hydroxytetradecanoyl-coa | cytosol | - | - | -
3 Hydroxyacyl ACPCoA Transacylase | (R)-3-Hydroxyhexanoyl-[acyl-carrier protein] + CoA ⇌ Acyl carrier protein + (R)-Hydroxyhexanoyl-CoA | cytosol | - | - | -
3R  3 Hydroxyacyl CoANADP oxidoreductase | 3-Oxohexanoyl-CoA + H+ + NADPH ⇌ NADP+ + (R)-Hydroxyhexanoyl-CoA | cytosol | 1.1.1.36 | flxB [WP_025000329_1] | -
3R  3 Hydroxyacyl CoANADP oxidoreductase | 3-Oxotetradecanoyl-CoA + H+ + NADPH ⇌ NADP+ + (R)-3-hydroxytetradecanoyl-coa | cytosol | 1.1.1.36 | flxB [WP_025000329_1] | -
R  Hydroxyacyl CoANADP oxidoreductase | 3-Oxododecanoyl-CoA + H+ + NADPH ⇌ NADP+ + (R)-3-Hydroxydodecanoyl-CoA | cytosol | - | flxB [WP_025000329_1] | -
3R  3 Hydroxyacyl CoANADP oxidoreductase | 3-Oxodecanoyl-CoA + H+ + NADPH ⇌ NADP+ + (R)-Hydroxydecanoyl-CoA | cytosol | 1.1.1.36 | flxB [WP_025000329_1] | -

Subsystem: PHAs Metabolism